# Cardiolipin Biosynthesis CL(i-13:0/i-13:0/a-21:0/23:0) (SMP0496398)

Organism: Mus musculus
Category: Metabolite Pathway / Metabolic

## Description
Cardiolipin (CL) is an important component of the inner mitochondrial membrane where it constitutes about 20% of the total lipid composition. It is essential for the optimal function of numerous enzymes that are involved in mitochondrial energy metabolism (Wikipedia). Cardiolipin biosynthesis occurs mainly in the mitochondria, but there also exists an alternative synthesis route for CDP-diacylglycerol that takes place in the endoplasmic reticulum. This second route may supplement this pathway. All membrane-localized enzymes are coloured dark green in the image. First, dihydroxyacetone phosphate (or glycerone phosphate) from glycolysis is used by the cytosolic enzyme glycerol-3-phosphate dehydrogenase [NAD(+)] to synthesize sn-glycerol 3-phosphate. Second, the mitochondrial outer membrane enzyme glycerol-3-phosphate acyltransferase esterifies an acyl-group to the sn-1 position of sn-glycerol 3-phosphate to form 1-acyl-sn-glycerol 3-phosphate (lysophosphatidic acid or LPA). Third, the enzyme 1-acyl-sn-glycerol-3-phosphate acyltransferase converts LPA into phosphatidic acid (PA or 1,2-diacyl-sn-glycerol 3-phosphate) by esterifying an acyl-group to the sn-2 position of the glycerol backbone. PA is then transferred to the inner mitochondrial membrane to continue cardiolipin synthesis. Fourth, magnesium-dependent phosphatidate cytidylyltransferase catalyzes the conversion of PA into CDP-diacylglycerol. Fifth, CDP-diacylglycerol--glycerol-3-phosphate 3-phosphatidyltransferase synthesizes phosphatidylglycerophosphate (PGP). Sixth, phosphatidylglycerophosphatase and protein-tyrosine phosphatase dephosphorylates PGP to form phosphatidylglycerol (PG). Last, cardiolipin synthase catalyzes the synthesis of cardiolipin by transferring a phosphatidyl group from a second CDP-diacylglycerol to PG. It requires a divalent metal cation cofactor.

## Proteins
Glycerol-3-phosphate dehydrogenase [NAD(+)], cytoplasmic (Gpd1, P13707); Glycerol-3-phosphate dehydrogenase [NAD(+)], cytoplasmic (Gpd1, Q5DTS5); 1-Acyl-sn-glycerol-3-phosphate acyltransferase epsilon (Agpat5, Q9D1E8); 1-acyl-sn-glycerol-3-phosphate acyltransferase epsilon (Agpat5, Q8CGN6); Phosphatidate cytidylyltransferase 2 (Cds2, Q99L43); Phosphatidate cytidylyltransferase 2 (Cds2, Q6NSU1); CDP-diacylglycerol--glycerol-3-phosphate 3-phosphatidyltransferase, mitochondrial (Pgs1, Q8BHF7); CDP-diacylglycerol--glycerol-3-phosphate 3-phosphatidyltransferase, mitochondrial (Pgs1, Q8R4R7); Phosphatidylglycerophosphatase and protein-tyrosine phosphatase 1 (Ptpmt1, Q66GT5); Phosphatidylglycerophosphatase and protein-tyrosine phosphatase 1 (Ptpmt1, Q9D622); Glycerol-3-phosphate acyltransferase; Cardiolipin synthase

## Genes in the diagram
Gpam, Crls1

## Metabolites
CDP-DG(i-13:0/i-13:0); Coenzyme A; Cytidine monophosphate; Cytidine triphosphate; Dihydroxyacetone phosphate; Glycerol 3-phosphate; Hydrogen Ion; Isotridecanoyl-CoA; LysoPA(i-13:0/0:0); NAD; NADH; PA(i-13:0/i-13:0); PG(16:0/16:0); PGP(i-13:0/i-13:0); Phosphate; Pyrophosphate; Water

## Reactions among these elements
1. Dihydroxyacetone phosphate + NADH => Glycerol 3-phosphate + NAD; enzyme: Glycerol-3-phosphate dehydrogenase [NAD(+)], cytoplasmic (Gpd1)
2. Isotridecanoyl-CoA + Glycerol 3-phosphate => Coenzyme A + LysoPA(i-13:0/0:0); enzyme: Glycerol-3-phosphate acyltransferase
3. LysoPA(i-13:0/0:0) + Isotridecanoyl-CoA => PA(i-13:0/i-13:0) + Coenzyme A; enzyme: 1-Acyl-sn-glycerol-3-phosphate acyltransferase epsilon
4. Cytidine triphosphate + PA(i-13:0/i-13:0) => Pyrophosphate + CDP-DG(i-13:0/i-13:0); enzyme: Phosphatidate cytidylyltransferase 2
5. CDP-DG(i-13:0/i-13:0) + Glycerol 3-phosphate => PGP(i-13:0/i-13:0) + Cytidine monophosphate; enzyme: CDP-diacylglycerol--glycerol-3-phosphate 3-phosphatidyltransferase, mitochondrial

## References
PMID 3027100, PMID 3755721, PMID 3015943, PMID 1721057, PMID 16682971, PMID 16141072